One subsystem of SRR9219993.asm1 (Gibbons-Lab/2021_microbiome_course_data), a genome-scale metabolic model of an organism or community that the file does not name: 3 reactions and 5 genes.
The model file names no subsystems; reactions are grouped by the subsystem or pathway that their identifiers have in BiGG, VMH, KEGG or MetaCyc, so a group may be only a fragment of its pathway.

1. D Galactosamine transport via PEPPyr  periplasm
   D Galactosamine C6H13NO5 [periplasm] + Phosphoenolpyruvate [cytosol] -> D Galactosamine 6 phosphate C6H14NO8P [cytosol] + Pyruvate [cytosol]
   Genes: k141_2143_66 and k141_2143_71 and k141_2143_72
   MetaNetX MNXR99932

2. N Acetyl D Galactosamine 6 phosphate isomerase, EC 5.3.1.-
   D Galactosamine 6 phosphate C6H14NO8P + H2O -> Ammonium + D-Tagatose 6-phosphate  (cytosol)
   Genes: k141_2143_73
   Rhea 47680, 47681; KEGG R08365; MetaNetX MNXR99931

3. Raffinose hydrolase, EC 3.2.1.26
   H2O + Raffinose -> D-Fructose + Melibiose  (periplasm)
   Genes: k141_155_5
   MetaNetX MNXR143330

Subsystem: Alternate Carbon source